Oxidative phosphorylation - Chlamydia trachomatis E/11023
KEGG pathway ctg00190
Organism: Chlamydia trachomatis E/11023 (Prokaryotes > Bacteria > Chlamydiota > Chlamydia)
Derived from the reference map by orthology, which does not show that the pathway is active here.
Class: Metabolism > Energy metabolism

Reactions
* Succinate + Quinone => Fumarate + Hydroquinone. Quinone + Succinate <=> Hydroquinone + Fumarate (R02164, EC 1.3.5.1). Catalysed by succinate dehydrogenase iron-sulfur subunit: sdhB (E11023_03100); succinate dehydrogenase cytochrome b subunit: E11023_03115.

Other genes on the map
* E11023_00075: cytochrome d ubiquinol oxidase subunit I [K00425; EC 7.1.1.7]
* E11023_00080: cytochrome d ubiquinol oxidase subunit II [K00426; EC 7.1.1.7]
* E11023_01585: V-type ATP synthase subunit A [K02117; EC 7.1.2.2, 7.2.2.1]
* E11023_01580: V-type ATP synthase subunit B [K02118]
* E11023_01575: V-type ATP synthase subunit D [K02120]
* E11023_01595: V-type ATP synthase subunit E [K02121]
* E11023_01570: V-type ATP synthase subunit I [K02123]
* E11023_01565: V-type ATP synthase subunit K [K02124]
* E11023_04080: inorganic pyrophosphatase [K01507; EC 3.6.1.1]
